490.259 (emmamglass/ProbioticsAndWomensHealth): Fatty Acid Degradation
Organism: Neisseria sicca
7 reactions and 9 genes.
The model file names no subsystems; reactions are grouped by the subsystem or pathway that their identifiers have in BiGG, VMH, KEGG or MetaCyc, so a group may be only a fragment of its pathway.
Identifiers like nsf:FAH66_02900 are KEGG genes, often of other species, which seem to stand in for this genome's matching genes.

- 1-Alcohol + NAD <=> RCHO + NADH + H+ in the cytosol. primary_alcohol:NAD+ oxidoreductase (EC 1.1.1.1, 1.1.1.71), encoded by nsf:FAH66_02900 or nsi:A6J88_06180 or reh:H16_B1699 or nsi:A6J88_04440.
- H2O + NAD + RCHO <=> Fatty acid + NADH + 2 H+ in the cytosol. Aldehyde:NAD+ oxidoreductase (EC 1.2.1.3, 1.2.1.5), encoded by nsi:A6J88_06175.
- Butyryl-CoA + FAD <=> Crotonyl-CoA + FADH2 in the cytosol. Butanoyl-CoA:oxygen 2-oxidoreductase (EC 1.3.3.6, 1.3.8.1, 1.3.99.-), encoded by fnu:FN1424 or chel:AL346_13345 or sphz:E3D81_05400.
- H2O + Crotonyl-CoA <=> (S)-3-Hydroxybutyryl-CoA in the cytosol. Probable Enoyl-Coa Hydratase/Isomerase (EC 4.2.1.-, 4.2.1.17, 4.2.1.55), encoded by dex:HWD60_13890.
- FADH2 + (2E)-Dodecenoyl-CoA => Lauroyl-CoA + FAD in the cytosol. Lauroyl-CoA:(acceptor) 2,3-oxidoreductase (EC 1.3.3.6, 1.3.99.-, 1.3.99.13), encoded by chel:AL346_13345 or sphz:E3D81_05400.
- FADH2 + (2E)-Octenoyl-CoA => Octanoyl-CoA + FAD in the cytosol. Octanoyl-CoA:oxygen 2-oxidoreductase (EC 1.3.3.6, 1.3.99.-, 1.3.99.13), encoded by chel:AL346_13345 or sphz:E3D81_05400.
- FADH2 + (2E)-Decenoyl-CoA => Decanoyl-CoA + FAD in the cytosol. Decanoyl-CoA:(acceptor) 2,3-oxidoreductase (EC 1.3.3.6, 1.3.99.-, 1.3.99.13), encoded by chel:AL346_13345 or sphz:E3D81_05400.

Genes: nsf:FAH66_02900, nsi:A6J88_06180, reh:H16_B1699, nsi:A6J88_04440, fnu:FN1424, chel:AL346_13345, sphz:E3D81_05400, dex:HWD60_13890, nsi:A6J88_06175